One subsystem of YL31 (AGStecher/OMM12-Resource), a genome-scale metabolic model of Flavonifractor plautii: 3 reactions and 1 gene.

- H2O + Allantoin => Allantoate in the cytosol. Allantoin amidohydrolase (EC 3.5.2.5), encoded by QQR05727_1.
- H2O + (R)-Allantoin => Allantoate in the cytosol. Allantoin amidohydrolase (EC 3.5.2.5), encoded by QQR05727_1.
- H2O + (S)-(+)-allantoin => Allantoate in the cytosol. (S)(+)-Allantoin amidohydrolase (EC 3.5.2.5), encoded by QQR05727_1.

Subsystem: allantoin degradation to ureidoglycolate II (ammonia producing)